AGORA2 Bacteroides fragilis HMW 615: Beta-alanine metabolism
Organism: Bacteroides fragilis HMW 615
8 reactions and 13 genes.

reaction | equation | compartment | EC | gene rule | PMID
22IDPOR: 2,2-iminodipropanoate:NAD+ oxidoreductase (L-alanine-forming) | Alanopine + Water + Nicotinamide adenine dinucleotide <-> L-alanine + proton + Nicotinamide adenine dinucleotide - reduced + Pyruvate | cytosol | - | WP_005792069.1 | -
CEBALAOR: N-(D-1-carboxyethyl)-beta-alanine:NAD+ oxidoreductase(beta-alanine-forming) | beta-Alanopine + Water + Nicotinamide adenine dinucleotide <-> beta-alanine + proton + Nicotinamide adenine dinucleotide - reduced + Pyruvate | cytosol | - | HMPREF1204_RS02975 or WP_005814799.1 | -
NABALAAH: N-Acetyl-beta-alanine amidohydrolase | Water + N-Acetyl-beta-alanine <-> Acetate + beta-alanine | cytosol | - | WP_005788940.1 or HMPREF1204_RS10280 or HMPREF1204_RS11185 or WP_005788533.1 | -
ABUTD: Aminobutyraldehyde Dehydrogenase | 4-Aminobutanal + Water + Nicotinamide adenine dinucleotide -> 4-Aminobutanoate + 2 proton + Nicotinamide adenine dinucleotide - reduced | cytosol | 1.2.1.-, 1.2.1.19, 1.2.1.3 | WP_011203448.1 or (WP_005784257.1 or HMPREF1204_RS17770) | -
ABUTR: 4-Aminobutyraldehyde:nad[c]+ oxidoreductase | 4-Aminobutanal + Water + Nicotinamide adenine dinucleotide phosphate <-> 4-Aminobutanoate + 2 proton + Nicotinamide adenine dinucleotide phosphate - reduced | cytosol | 1.2.1.3 | WP_011203448.1 | -
ASP1DC: Aspartate 1-Decarboxylase | L-aspartate + proton -> beta-alanine + Carbon dioxide | cytosol | 4.1.1.11, 4.1.1.15 | 1073387.4.240.peg | -
BACOAAL: beta-Alanyl-CoA cmmonia-lyase | beta-Alanyl-CoA <-> proton + Ammonium + acryloyl-CoA(4-) | cytosol | - | HMPREF1204_RS18100 or WP_005784384.1 | -
BAMPPALDOX: Beta-Aminopropion Aldehyde:NAD+ Oxidoreductase | beta-Aminopropion aldehyde + Water + Nicotinamide adenine dinucleotide -> beta-alanine + 2 proton + Nicotinamide adenine dinucleotide - reduced | cytosol | - | WP_011203448.1 | -

Genes: WP_005792069.1, WP_011203448.1, WP_005784257.1, HMPREF1204_RS17770, 1073387.4.240.peg, HMPREF1204_RS18100, WP_005784384.1, HMPREF1204_RS02975, WP_005814799.1, WP_005788940.1, HMPREF1204_RS10280, HMPREF1204_RS11185, WP_005788533.1